A KEGG organism pathway
Organism: Vigna umbellata (ricebean) (Eukaryotes > Plants > Eudicots > Pea family)
Projected from a reference pathway through KEGG orthologs, so not all of it need apply to this organism.
Only part of this genome's gene assignments is listed here. (part 2 of 2)

Further reactions:
* D-Ribose 5-phosphate <=> 5-Phospho-alpha-D-ribose 1-diphosphate. ATP + D-Ribose 5-phosphate <=> AMP + 5-Phospho-alpha-D-ribose 1-diphosphate (R01049, EC 2.7.6.1). Catalysed by ribose-phosphate pyrophosphokinase: 124823848, 124836360.
* L-Pipecolate <=> (S)-2,3,4,5-Tetrahydropyridine-2-carboxylate. L-Pipecolate + Oxygen <=> (S)-2,3,4,5-Tetrahydropyridine-2-carboxylate + Hydrogen peroxide (R02204, EC 1.5.3.7). Catalysed by sarcosine oxidase / L-pipecolate oxidase: LOC124838129 (124838129).
* L-2-Aminoadipate 6-semialdehyde <=> L-2-Aminoadipate. L-2-Aminoadipate 6-semialdehyde + NAD+ + H2O <=> L-2-Aminoadipate + NADH + H+ (R03102, EC 1.2.1.31). Catalysed by aldehyde dehydrogenase family 7 member A1: 124819683.
* L-2-Aminoadipate 6-semialdehyde <=> L-2-Aminoadipate. L-2-Aminoadipate 6-semialdehyde + NADP+ + H2O <=> L-2-Aminoadipate + NADPH + H+ (R03103, EC 1.2.1.31). Catalysed by aldehyde dehydrogenase family 7 member A1: 124819683.
* L-Serine <=> O-Acetyl-L-serine. L-Serine + Acetyl-CoA <=> O-Acetyl-L-serine + CoA (R00586, EC 2.3.1.30). Catalysed by serine O-acetyltransferase: 124821425, 124831789, 124831791, 124835207, 124835310, SERAT1;1 (124839781).
* Hydrogen sulfide + O-Acetyl-L-serine <=> Acetate + L-Cysteine. O-Acetyl-L-serine + Hydrogen sulfide <=> L-Cysteine + Acetate (R00897, EC 2.5.1.47). Catalysed by cysteine synthase: 124820421, 124821101, 124824772, 124838353, 124841708, 124844490; L-3-cyanoalanine synthase/ cysteine synthase: CYSC1 (124827367).
* L-Serine <=> 5,10-Methylenetetrahydromethanopterin. L-Serine + 5,6,7,8-Tetrahydromethanopterin <=> 5,10-Methylenetetrahydromethanopterin + Glycine + H2O (R09099, EC 2.1.2.1). Catalysed by glycine hydroxymethyltransferase: 124821686, 124825936, 124826150, 124827959, 124837964, 124841160, 124843998, 124846059.
* 2-Phospho-D-glycerate <=> 3-Phospho-D-glycerate (R01518, EC 5.4.2.11, 5.4.2.12). Catalysed by 2,3-bisphosphoglycerate-dependent phosphoglycerate mutase: 124833478, 124842110, 124845456; 2,3-bisphosphoglycerate-independent phosphoglycerate mutase: 124847842; 2,3-bisphosphoglycerate-dependent phosphoglycerate mutase: 124826577, 124826579.
* alpha-D-Glucose 6-phosphate <=> beta-D-Fructose 6-phosphate (R02740, EC 5.3.1.9). Catalysed by glucose-6-phosphate isomerase: 124820444, 124834243, 124841602, 124847160.
* Homogentisate <=> 4-Maleylacetoacetate. Homogentisate + Oxygen <=> 4-Maleylacetoacetate (R02519, EC 1.13.11.5). Catalysed by homogentisate 1,2-dioxygenase: HGO (124827969).
* 4-Maleylacetoacetate <=> 4-Fumarylacetoacetate (R03181, EC 5.2.1.2). Catalysed by maleylacetoacetate isomerase: LOC124824705 (124824705), LOC124824706 (124824706), LOC124828139 (124828139).
* 3-Fumarylpyruvate <=> Fumarate + Pyruvate. 3-Fumarylpyruvate + H2O <=> Fumarate + Pyruvate (R01085, EC 3.7.1.5). Catalysed by acylpyruvate hydrolase: 124823221.
* Formate <=> CO2. Formate + NAD+ <=> H+ + CO2 + NADH (R00519, EC 1.17.1.9). Catalysed by formate dehydrogenase: 124838770, 124842268.
* S-(Hydroxymethyl)glutathione <=> S-Formylglutathione. S-(Hydroxymethyl)glutathione + NAD+ <=> S-Formylglutathione + NADH + H+ (R06983, EC 1.1.1.284). Catalysed by S-(hydroxymethyl)glutathione dehydrogenase / alcohol dehydrogenase: HOT5 (124819598), 124823947, 124845024, 124845339.
* S-Formylglutathione <=> Formate. S-Formylglutathione + H2O <=> Formate + Glutathione (R00527, EC 3.1.2.12). Catalysed by S-formylglutathione hydrolase: SFGH (124846641).
* D-Gluconic acid <=> 6-Phospho-D-gluconate. ATP + D-Gluconic acid <=> ADP + 6-Phospho-D-gluconate (R01737, EC 2.7.1.12). Catalysed by gluconokinase: LOC124827588 (124827588), LOC148206202 (148206202).
* L-Aspartate 4-semialdehyde <=> (2S,4S)-4-Hydroxy-2,3,4,5-tetrahydrodipicolinate. L-Aspartate 4-semialdehyde + Pyruvate <=> (2S,4S)-4-Hydroxy-2,3,4,5-tetrahydrodipicolinate + H2O (R10147, EC 4.3.3.7). Catalysed by 4-hydroxy-tetrahydrodipicolinate synthase: 124820425, DHDPS2 (124847893).
* Xanthine <=> Urate. Xanthine + NAD+ + H2O <=> Urate + NADH + H+ (R02103, EC 1.17.1.4). Catalysed by xanthine dehydrogenase/oxidase: LOC124825199 (124825199).
* Urate <=> 5-Hydroxyisourate. Urate + Oxygen + H2O <=> 5-Hydroxyisourate + Hydrogen peroxide (R02106, EC 1.7.3.3). Catalysed by urate oxidase: 124825250.
* 5-Hydroxyisourate <=> 5-Hydroxy-2-oxo-4-ureido-2,5-dihydro-1H-imidazole-5-carboxylate. 5-Hydroxyisourate + H2O <=> 5-Hydroxy-2-oxo-4-ureido-2,5-dihydro-1H-imidazole-5-carboxylate (R06601, EC 3.5.2.17). Catalysed by hydroxyisourate hydrolase: 124845390, 124848098, 124848099.
* (S)-Allantoin <=> Allantoate. (S)-Allantoin + H2O <=> Allantoate (R02425, EC 3.5.2.5). Catalysed by allantoinase: 124830195, 124830196.
* Urea <=> HCO3- + Ammonia. Urea + 2 H2O <=> HCO3- + 2 Ammonia (R13420, EC 3.5.1.5). Catalysed by urease: URE (124820682).
* Ammonia <=> L-Glutamine. ATP + L-Glutamate + Ammonia <=> ADP + Orthophosphate + L-Glutamine (R00253, EC 6.3.1.2). Catalysed by glutamine synthetase: 124825643, 124825644, 124825645, 124825646, GS2 (124832313), 124834104, 124834522.
* (S)-Ureidoglycolate <=> Ammonia + CO2. (S)-Ureidoglycolate + H2O <=> Glyoxylate + 2 Ammonia + CO2 (R00469, EC 3.5.1.116). Catalysed by ureidoglycolate amidohydrolase: 124845965.
* Allantoate <=> (S)-Ureidoglycine. Allantoate + H2O <=> (S)-Ureidoglycine + Ammonia + CO2 (R02423, EC 3.5.3.9). Catalysed by allantoate deiminase: AAH (124838905).
* (S)-Ureidoglycine <=> (S)-Ureidoglycolate. (S)-Ureidoglycine + H2O <=> (S)-Ureidoglycolate + Ammonia (R05554, EC 3.5.3.26). Catalysed by (S)-ureidoglycine aminohydrolase: UGLYAH (124824462).
* 1,3,7-Trimethyluric acid <=> 3,6,8-Trimethylallantoin. 1,3,7-Trimethyluric acid + Oxygen + 2 H2O <=> 3,6,8-Trimethylallantoin + CO2 + Hydrogen peroxide (R07981, EC 1.7.3.3). Catalysed by urate oxidase: 124825250.
* Acrylic acid <=> Acrylamide. Acrylic acid + Ammonia <=> Acrylamide + H2O (R05551, EC 3.5.1.4). Catalysed by amidase: 124828809, 124844948.
* Sulfate <=> Adenylyl sulfate. ADP + Sulfate <=> Orthophosphate + Adenylyl sulfate (R00530, EC 2.7.7.5). Catalysed by sulfate adenylyltransferase (ADP) / adenylylsulfatase: HINT4 (124840583).
* 3'-Phosphoadenylyl sulfate <=> Adenylyl sulfate. 3'-Phosphoadenylyl sulfate + H2O <=> Adenylyl sulfate + Orthophosphate (R00508, EC 3.1.3.7). Catalysed by 3'(2'), 5'-bisphosphate nucleotidase: 124820282, HL (124827734), 124827735, 124830161, 124831607; 3'(2'), 5'-bisphosphate nucleotidase / inositol polyphosphate 1-phosphatase: SAL1 (124838325).
* Sulfite <=> Sulfate. Sulfite + Oxygen + H2O <=> Sulfate + Hydrogen peroxide (R00533, EC 1.8.3.1). Catalysed by sulfite oxidase: SOX (124828568).
* Sulfite <=> Adenylyl sulfate. AMP + Sulfite + Glutathione disulfide <=> Adenylyl sulfate + 2 Glutathione (R05717, EC 1.8.4.9). Catalysed by adenylyl-sulfate reductase (glutathione): 124833619, 124834153.
* O-Succinyl-L-homoserine + Hydrogen sulfide <=> L-Homocysteine + Succinate (R01288, EC 2.5.1.48). Catalysed by cystathionine gamma-synthase: MTO1 (124828362).
* S-Sulfanylglutathione <=> Sulfite. S-Sulfanylglutathione + Oxygen + H2O <=> Glutathione + Sulfite (R08678, EC 1.13.11.18). Catalysed by sulfur dioxygenase: GLY3 (124844773).
* Methanethiol <=> Hydrogen sulfide. Methanethiol + Oxygen + H2O <=> Hydrogen sulfide + Formaldehyde + Hydrogen peroxide (R01851, EC 1.8.3.4). Catalysed by methanethiol oxidase: 124844008.
* Thiosulfate <=> Sulfite. Thiosulfate + Cyanide ion <=> Sulfite + Thiocyanate (R01931, EC 2.8.1.1). Catalysed by thiosulfate/3-mercaptopyruvate sulfurtransferase: MST1 (124841110).
* D-Glucose 1-phosphate <=> UDP-glucose. UTP + D-Glucose 1-phosphate <=> Diphosphate + UDP-glucose (R00289, EC 2.7.7.64, 2.7.7.9). Catalysed by UTP--glucose-1-phosphate uridylyltransferase: 124839252; UDP-sugar pyrophosphorylase: USP (124826520).
* UDP-glucose <=> UDP-glucuronate. UDP-glucose + H2O + 2 NAD+ <=> UDP-glucuronate + 2 NADH + 2 H+ (R00286, EC 1.1.1.22). Catalysed by UDPglucose 6-dehydrogenase: 124820544, 124826237, 124834939, 124834940, 124835046, 124846267.
* O-Phospho-L-serine <=> L-Serine. O-Phospho-L-serine + H2O <=> L-Serine + Orthophosphate (R00582, EC 3.1.3.3). Catalysed by phosphoserine phosphatase: PSP (124820669), 124820670.
* Ethanol <=> Acetaldehyde. Ethanol + NADP+ <=> Acetaldehyde + NADPH + H+ (R00746, EC 1.1.1.2). Catalysed by alcohol dehydrogenase (NADP+): 124820259, 124823855, 124825711, 124830344, 124830851, 124839871.
* Ethanol <=> Acetaldehyde. Ethanol + NAD+ <=> Acetaldehyde + NADH + H+ (R00754, EC 1.1.1.1). Catalysed by alcohol dehydrogenase: LOC124821241 (124821241), LOC124821614 (124821614), LOC124840113 (124840113); S-(hydroxymethyl)glutathione dehydrogenase / alcohol dehydrogenase: HOT5, 124823947, 124845024, 124845339; alcohol dehydrogenase class-P: LOC124821241 (124821241), LOC124821614 (124821614), LOC124840113 (124840113), LOC124819452 (124819452), LOC124822401 (124822401), LOC124841115 (124841115), LOC124842241 (124842241), LOC148193165 (148193165).
* D-Fructose 1-phosphate <=> Glycerone phosphate. D-Fructose 1-phosphate <=> Glycerone phosphate + D-Glyceraldehyde (R02568, EC 4.1.2.13). Catalysed by fructose-bisphosphate aldolase, class I: 124824572, 124828818, 124829276, 124833507, 124833509, 124834477, 124835053, 124841042.
* alpha-D-Glucose <=> beta-D-Glucose (R01602, EC 5.1.3.3). Catalysed by aldose 1-epimerase: 124826851, 124827693, 124829434, 124829449, 124842575.
* beta-D-Glucose <=> beta-D-Glucose 6-phosphate. ATP + beta-D-Glucose <=> ADP + beta-D-Glucose 6-phosphate (R01600, EC 2.7.1.1). Catalysed by hexokinase: 124820908, 124829538, 124831943, 124831944, 124836044, 124836075, HKL3 (124844102), 124846631.
* alpha-D-Glucose <=> alpha-D-Glucose 6-phosphate. ATP + alpha-D-Glucose <=> ADP + alpha-D-Glucose 6-phosphate (R01786, EC 2.7.1.1). Catalysed by hexokinase: 124820908, 124829538, 124831943, 124831944, 124836044, 124836075, HKL3, 124846631.
* D-Glucose 1-phosphate <=> alpha-D-Glucose 6-phosphate (R00959, EC 5.4.2.2). Catalysed by phosphoglucomutase: PGM (124835975), LOC124845985 (124845985).
* Benzoyl phosphate <=> Benzoate. Benzoyl phosphate + H2O <=> Benzoate + Orthophosphate (R01421, EC 3.6.1.7). Catalysed by acylphosphatase: 124827344.
* D-Glucuronate <=> D-Glucuronate 1-phosphate. ATP + D-Glucuronate <=> ADP + D-Glucuronate 1-phosphate (R01476, EC 2.7.1.43). Catalysed by glucuronokinase: 124841870.
* D-Glucuronate 1-phosphate <=> UDP-glucuronate. UTP + D-Glucuronate 1-phosphate <=> Diphosphate + UDP-glucuronate (R01381, EC 2.7.7.64). Catalysed by UDP-sugar pyrophosphorylase: USP.
* Pyridoxine <=> Pyridoxal. Pyridoxine + NADP+ <=> Pyridoxal + NADPH + H+ (R01708, EC 1.1.1.65). Catalysed by pyridoxine 4-dehydrogenase: PLR1 (124843601).
* Pyridoxamine <=> Pyridoxal. Pyridoxamine + H2O + Oxygen <=> Pyridoxal + Ammonia + Hydrogen peroxide (R01710, EC 1.4.3.5). Catalysed by pyridoxamine 5'-phosphate oxidase: 124832173; pyridoxal 5'-phosphate synthase / NAD(P)H-hydrate epimerase: 124820862.
* Pyridoxine <=> Pyridoxal. Pyridoxine + Oxygen <=> Pyridoxal + Hydrogen peroxide (R01711, EC 1.4.3.5). Catalysed by pyridoxamine 5'-phosphate oxidase: 124832173; pyridoxal 5'-phosphate synthase / NAD(P)H-hydrate epimerase: 124820862.
* L-Homoserine <=> O-Phospho-L-homoserine. ATP + L-Homoserine <=> ADP + O-Phospho-L-homoserine (R01771, EC 2.7.1.39). Catalysed by homoserine kinase: 124825296, HSK (124837163).
* O-Phospho-L-homoserine <=> L-Threonine. O-Phospho-L-homoserine + H2O <=> L-Threonine + Orthophosphate (R01466, EC 4.2.3.1). Catalysed by threonine synthase: 124823553, 124843320.
* L-Threonine <=> Glycine. L-Threonine <=> Glycine + Acetaldehyde (R00751, EC 4.1.2.48). Catalysed by threonine aldolase: 124830124, 124834461.
* L-Homoserine <=> L-Aspartate 4-semialdehyde. L-Homoserine + NAD+ <=> L-Aspartate 4-semialdehyde + NADH + H+ (R01773, EC 1.1.1.3). Catalysed by bifunctional aspartokinase / homoserine dehydrogenase 1: 124823890, LOC124832055, 124839709, LOC148200923.
* L-Homoserine <=> L-Aspartate 4-semialdehyde. L-Homoserine + NADP+ <=> L-Aspartate 4-semialdehyde + NADPH + H+ (R01775, EC 1.1.1.3). Catalysed by bifunctional aspartokinase / homoserine dehydrogenase 1: 124823890, LOC124832055, 124839709, LOC148200923.
* Pectin <=> Pectate. Pectin + n H2O <=> n Methanol + Pectate (R02362, EC 3.1.1.11). Catalysed by pectinesterase: 124819535, LOC124819536 (124819536), 124819537, LOC124820529 (124820529), LOC124821641 (124821641), LOC124822854 (124822854), LOC124823226 (124823226), LOC124823249 (124823249), 124824322, LOC124824325 (124824325), LOC124824331 (124824331), LOC124824332 (124824332), LOC124824333 (124824333), PME31 (124825567), 124826992, LOC124827226 (124827226), LOC124828562 (124828562), LOC124829021 (124829021), LOC124829723 (124829723), LOC124831788 (124831788), LOC124832048 (124832048), LOC124832050 (124832050), LOC124832052 (124832052), LOC124833744 (124833744), LOC124834069 (124834069), LOC124836080 (124836080), LOC124838563 (124838563), LOC124838570 (124838570), LOC124839150 (124839150), LOC124839525 (124839525), LOC124840446 (124840446), LOC124840453 (124840453), LOC124840581 (124840581), LOC124842064 (124842064), LOC124842322 (124842322), LOC124842701 (124842701), 124842702, LOC124843159 (124843159), LOC124843250 (124843250), 124844051, LOC124844056 (124844056), LOC124844061 (124844061), LOC124844444 (124844444), LOC124844874 (124844874), LOC124846335 (124846335), LOC124846949 (124846949), LOC124848368 (124848368), LOC124848371 (124848371), LOC124848910 (124848910), LOC124848913 (124848913), LOC148191834 (148191834), LOC148191835 (148191835), LOC148198124 (148198124), LOC148198129 (148198129), LOC148201583 (148201583), LOC148201980 (148201980), LOC148205377 (148205377).
* Pectate <=> Digalacturonate. Pectate + H2O <=> Digalacturonate + Pectate (R02360, EC 3.2.1.15). Catalysed by polygalacturonase: 124820032, 124827529, 124829682, 124831048, 124831513, 124837158, 124839706, 124840363, 124843997, 124846342, 124847963, 124847964, 124847966, 124847967, 124848321, 124849127.
* Digalacturonate <=> D-Galacturonate. Digalacturonate + H2O <=> 2 D-Galacturonate (R07413, EC 3.2.1.67). Catalysed by galacturan 1,4-alpha-galacturonidase: PGA4 (124822726), 124826993, 124829013, 124846153.
* Pectate <=> 4-(4-Deoxy-alpha-D-gluc-4-enuronosyl)-D-galacturonate. Pectate <=> 4-(4-Deoxy-alpha-D-gluc-4-enuronosyl)-D-galacturonate + Pectate (R02361, EC 4.2.2.2). Catalysed by pectate lyase: LOC124820223 (124820223), LOC124823815 (124823815), LOC124829456 (124829456), LOC124830020 (124830020), 124831451, LOC124832161 (124832161), LOC124832748 (124832748), LOC124833679 (124833679), LOC124834173 (124834173), LOC124838104 (124838104), LOC124838447 (124838447), LOC124838531 (124838531), LOC124838732 (124838732), LOC124839837 (124839837), LOC124842826 (124842826), LOC124843196 (124843196), LOC124843582 (124843582), LOC124844925 (124844925), LOC124846207 (124846207), LOC124847588 (124847588), LOC124847600 (124847600), LOC124847618 (124847618), LOC148191750 (148191750), LOC148192001 (148192001), LOC148194411 (148194411), LOC148194848 (148194848), LOC148194996 (148194996), LOC148199490 (148199490), LOC148203442 (148203442), LOC148203446 (148203446).
* (S)-Lactate <=> Pyruvate. (S)-Lactate + NAD+ <=> Pyruvate + NADH + H+ (R00703, EC 1.1.1.27). Catalysed by L-lactate dehydrogenase: 124819515, 124822124, 124847659.
* 6-Hydroxyhexanoic acid <=> Adipate semialdehyde. 6-Hydroxyhexanoic acid + NADP+ <=> Adipate semialdehyde + NADPH + H+ (R05231, EC 1.1.1.2). Catalysed by alcohol dehydrogenase (NADP+): 124820259, 124823855, 124825711, 124830344, 124830851, 124839871.
* LL-2,6-Diaminoheptanedioate <=> meso-2,6-Diaminoheptanedioate (R02735, EC 5.1.1.7). Catalysed by diaminopimelate epimerase: 124833452.
* meso-2,6-Diaminoheptanedioate <=> L-Lysine. meso-2,6-Diaminoheptanedioate <=> L-Lysine + CO2 (R00451, EC 4.1.1.20). Catalysed by diaminopimelate decarboxylase: 124830265.
* 3-Hydroxy-3-(4-methylpent-3-en-1-yl)glutaryl-CoA <=> 7-Methyl-3-oxo-6-octenoyl-CoA. 3-Hydroxy-3-(4-methylpent-3-en-1-yl)glutaryl-CoA <=> 7-Methyl-3-oxo-6-octenoyl-CoA + Acetate (R08090, EC 4.1.3.4). Catalysed by hydroxymethylglutaryl-CoA lyase: 124823691, 124826377, 124826379, 124832168, 124832169.
* (2E)-5-Methylhexa-2,4-dienoyl-CoA <=> 3-Hydroxy-5-methylhex-4-enoyl-CoA. (2E)-5-Methylhexa-2,4-dienoyl-CoA + H2O <=> 3-Hydroxy-5-methylhex-4-enoyl-CoA (R08093, EC 4.2.1.17). Catalysed by enoyl-CoA hydratase: 124845876.
* O-Phospho-L-serine <=> 3-Phosphonooxypyruvate. O-Phospho-L-serine + 2-Oxoglutarate <=> 3-Phosphonooxypyruvate + L-Glutamate (R04173, EC 2.6.1.52). Catalysed by phosphoserine aminotransferase: 124821422, 124843593, 124843596.
* 2,3,4,5-Tetrahydrodipicolinate <=> (2S,4S)-4-Hydroxy-2,3,4,5-tetrahydrodipicolinate. 2,3,4,5-Tetrahydrodipicolinate + NAD+ + H2O <=> (2S,4S)-4-Hydroxy-2,3,4,5-tetrahydrodipicolinate + NADH + H+ (R04198, EC 1.17.1.8). Catalysed by 4-hydroxy-tetrahydrodipicolinate reductase: LOC124843552 (124843552).
* 2,3,4,5-Tetrahydrodipicolinate <=> (2S,4S)-4-Hydroxy-2,3,4,5-tetrahydrodipicolinate. 2,3,4,5-Tetrahydrodipicolinate + NADP+ + H2O <=> (2S,4S)-4-Hydroxy-2,3,4,5-tetrahydrodipicolinate + NADPH + H+ (R04199, EC 1.17.1.8). Catalysed by 4-hydroxy-tetrahydrodipicolinate reductase: LOC124843552.
* Protoanemonin <=> cis-Acetylacrylate. Protoanemonin + H2O <=> cis-Acetylacrylate (R05510, EC 3.1.1.45). Catalysed by carboxymethylenebutenolidase: 124825403, 124831741, 124846604.
* cis-4-Carboxymethylenebut-2-en-4-olide <=> 2-Maleylacetate. cis-4-Carboxymethylenebut-2-en-4-olide + H2O <=> 2-Maleylacetate (R03893, EC 3.1.1.45). Catalysed by carboxymethylenebutenolidase: 124825403, 124831741, 124846604.
* Chloroacetaldehyde <=> Chloroacetic acid. Chloroacetaldehyde + NAD+ + H2O <=> Chloroacetic acid + NADH + H+ (R05286, EC 1.2.1.3). Catalysed by aldehyde dehydrogenase (NAD+): ALDH3F1, 124823127, 124825196, 124829944, 124832332, 124833004, 124834421, 124838651, 124839476, 124848699.
* trans-3-Chloro-2-propene-1-ol <=> trans-3-Chloroallyl aldehyde. trans-3-Chloro-2-propene-1-ol + NAD+ <=> trans-3-Chloroallyl aldehyde + NADH + H+ (R05233, EC 1.1.1.1). Catalysed by alcohol dehydrogenase: LOC124821241, LOC124821614, LOC124840113; S-(hydroxymethyl)glutathione dehydrogenase / alcohol dehydrogenase: HOT5, 124823947, 124845024, 124845339.
* trans-3-Chloroallyl aldehyde <=> trans-3-Chloroacrylic acid. trans-3-Chloroallyl aldehyde + H2O <=> trans-3-Chloroacrylic acid + 2 H+ (R05237, EC 1.2.1.3). Catalysed by aldehyde dehydrogenase (NAD+): ALDH3F1, 124823127, 124825196, 124829944, 124832332, 124833004, 124834421, 124838651, 124839476, 124848699.
* cis-3-Chloro-2-propene-1-ol <=> cis-3-Chloroallyl aldehyde. cis-3-Chloro-2-propene-1-ol + NAD+ <=> cis-3-Chloroallyl aldehyde + NADH + H+ (R05234, EC 1.1.1.1). Catalysed by alcohol dehydrogenase: LOC124821241, LOC124821614, LOC124840113; S-(hydroxymethyl)glutathione dehydrogenase / alcohol dehydrogenase: HOT5, 124823947, 124845024, 124845339.
* cis-3-Chloroallyl aldehyde <=> cis-3-Chloroacrylic acid. cis-3-Chloroallyl aldehyde + H2O <=> cis-3-Chloroacrylic acid + 2 H+ (R05238, EC 1.2.1.3). Catalysed by aldehyde dehydrogenase (NAD+): ALDH3F1, 124823127, 124825196, 124829944, 124832332, 124833004, 124834421, 124838651, 124839476, 124848699.
* cis-2-Chloro-4-carboxymethylenebut-2-en-1,4-olide <=> 2-Chloromaleylacetate. cis-2-Chloro-4-carboxymethylenebut-2-en-1,4-olide + H2O <=> 2-Chloromaleylacetate (R05511, EC 3.1.1.45). Catalysed by carboxymethylenebutenolidase: 124825403, 124831741, 124846604.
* trans-4-Carboxymethylenebut-2-en-4-olide <=> 2-Maleylacetate. trans-4-Carboxymethylenebut-2-en-4-olide + H2O <=> 2-Maleylacetate (R06838, EC 3.1.1.45). Catalysed by carboxymethylenebutenolidase: 124825403, 124831741, 124846604.
* 2,5-Dichloro-carboxymethylenebut-2-en-4-olide <=> 2,5-Dichloro-4-oxohex-2-enedioate. 2,5-Dichloro-carboxymethylenebut-2-en-4-olide + H2O <=> 2,5-Dichloro-4-oxohex-2-enedioate (R06835, EC 3.1.1.45). Catalysed by carboxymethylenebutenolidase: 124825403, 124831741, 124846604.
* 1-Hydroxymethylnaphthalene <=> 1-Naphthaldehyde. 1-Hydroxymethylnaphthalene + NAD+ <=> 1-Naphthaldehyde + NADH + H+ (R06917, EC 1.1.1.1). Catalysed by alcohol dehydrogenase: LOC124821241, LOC124821614, LOC124840113; S-(hydroxymethyl)glutathione dehydrogenase / alcohol dehydrogenase: HOT5, 124823947, 124845024, 124845339.
* (2-Naphthyl)methanol <=> 2-Naphthaldehyde. (2-Naphthyl)methanol + NAD+ <=> 2-Naphthaldehyde + NADH + H+ (R06927, EC 1.1.1.1). Catalysed by alcohol dehydrogenase: LOC124821241, LOC124821614, LOC124840113; S-(hydroxymethyl)glutathione dehydrogenase / alcohol dehydrogenase: HOT5, 124823947, 124845024, 124845339.
* 2-Phenylacetamide <=> Phenylacetic acid. 2-Phenylacetamide + H2O <=> Phenylacetic acid + Ammonia (R02540, EC 3.5.1.4). Catalysed by amidase: 124828809, 124844948.
* Benzamide <=> Benzoate. Benzamide + H2O <=> Benzoate + Ammonia (R05590, EC 3.5.1.4). Catalysed by amidase: 124828809, 124844948.
* 5-Fluoromuconolactone <=> 2-Maleylacetate. 5-Fluoromuconolactone + H2O <=> 2-Maleylacetate + Hydrofluoric acid (R08120, EC 3.1.1.45). Catalysed by carboxymethylenebutenolidase: 124825403, 124831741, 124846604.
* 4-Fluoromuconolactone <=> 2-Maleylacetate. 4-Fluoromuconolactone + H2O <=> 2-Maleylacetate + Hydrofluoric acid (R08121, EC 3.1.1.45). Catalysed by carboxymethylenebutenolidase: 124825403, 124831741, 124846604.
* 2,3,5-Trichlorodienelactone <=> 2,3,5-Trichloromaleylacetate. 2,3,5-Trichlorodienelactone + H2O <=> 2,3,5-Trichloromaleylacetate (R09136, EC 3.1.1.45). Catalysed by carboxymethylenebutenolidase: 124825403, 124831741, 124846604.
* 3-Chloro-2-methyldienelactone <=> 3-Chloro-2-methylmaleylacetate. 3-Chloro-2-methyldienelactone + H2O <=> 3-Chloro-2-methylmaleylacetate (R09220, EC 3.1.1.45). Catalysed by carboxymethylenebutenolidase: 124825403, 124831741, 124846604.
* 2-Chloro-5-methyl-cis-dienelactone <=> 2-Chloro-5-methylmaleylacetate. 2-Chloro-5-methyl-cis-dienelactone + H2O <=> 2-Chloro-5-methylmaleylacetate (R09222, EC 3.1.1.45). Catalysed by carboxymethylenebutenolidase: 124825403, 124831741, 124846604.
* (R)-Lactate <=> Methylglyoxal. (R)-Lactate <=> Methylglyoxal + H2O (R09796, EC 4.2.1.130). Catalysed by D-lactate dehydratase: DJ1D (124838512).

Other genes on the map:
* LOC124829569 (124829569): prenylcysteine alpha-carboxyl methylesterase [K15889; EC 3.1.1.-]
* LOC124829627 (124829627): prenylcysteine alpha-carboxyl methylesterase [K15889; EC 3.1.1.-]
* LOC124843776 (124843776): prenylcysteine alpha-carboxyl methylesterase [K15889; EC 3.1.1.-]

Name of this pathway: Microbial metabolism in diverse environments - Vigna umbellata (ricebean)
KEGG pathway vum01120

Modules complete in this genome:
* Pentose phosphate pathway (Pentose phosphate cycle) (M00004)
* Pentose phosphate pathway, oxidative phase, glucose-6P => ribulose-5P (M00006)
* Pentose phosphate pathway, non-oxidative phase, fructose-6P => ribose-5P (M00007)
* C4-dicarboxylic acid cycle, phosphoenolpyruvate carboxykinase type (M00170)
* C4-dicarboxylic acid cycle, NAD - malic enzyme type (M00171)
* C4-dicarboxylic acid cycle, NADP - malic enzyme type (M00172)
* Assimilatory nitrate reduction, nitrate => ammonia (M00531)
* CAM (Crassulacean acid metabolism), dark (M00168)
* CAM (Crassulacean acid metabolism), light (M00169)
